One subsystem of AGORA 1.03 Kallipyga massiliensis ph2, a genome-scale metabolic model of Kallipyga massiliensis ph2: 22 reactions and 25 genes.

1. alcohol dehydrogenase (ethanol), EC 1.1.1.1, 1.1.1.71
   ethanol + NAD+ <=> acetaldehyde + H+ + NADH  (cytosol)
   Genes: g.206992.CDS.600 or g.206992.CDS.600

2. Enolase, EC 4.2.1.11
   D-Glycerate 2-phosphate <=> H2O + Phosphoenolpyruvate  (cytosol)
   Genes: g.206992.CDS.1116

3. Pyruvate Kinase, EC 2.7.1.40
   ADP + H+ + Phosphoenolpyruvate => ATP + pyruvate  (cytosol)
   Genes: g.206992.CDS.1342 or g.206992.CDS.515

4. L-Lactate Dehydrogenase, EC 1.1.1.27
   (S)-lactate + NAD+ <=> H+ + NADH + pyruvate  (cytosol)
   Genes: g.206992.CDS.1622 or g.206992.CDS.1622

5. Pyruvate,phosphate dikinase., EC 2.7.9.1
   ATP + phosphate + pyruvate => AMP + H+ + Phosphoenolpyruvate + Diphosphate  (cytosol)
   Genes: g.206992.CDS.1100

6. fructose-1-phosphate kinase, EC 2.7.1.56
   ATP + D-Fructose 1-phosphate => ADP + D-Fructose 1,6-bisphosphate + H+  (cytosol)
   Genes: ((g.206992.CDS.591 or g.206992.CDS.501) and unknown gene) or g.206992.CDS.521

7. Fructose-Bisphosphate Aldolase, EC 4.1.2.13
   D-Fructose 1,6-bisphosphate <=> Dihydroxyacetone phosphate + Glyceraldehyde 3-phosphate  (cytosol)
   Genes: g.206992.CDS.294 or g.206992.CDS.1023

8. Triose-Phosphate Isomerase, EC 5.3.1.1
   Dihydroxyacetone phosphate <=> Glyceraldehyde 3-phosphate  (cytosol)
   Genes: g.206992.CDS.1523 or g.206992.CDS.67

9. Glyceraldehyde-3-Phosphate Dehydrogenase, EC 1.2.1.12, 1.2.1.59
   Glyceraldehyde 3-phosphate + NAD+ + phosphate <=> 3-Phospho-D-glyceroyl phosphate + H+ + NADH  (cytosol)
   Genes: g.206992.CDS.1581

10. Phosphoglycerate Kinase, EC 2.7.2.3
   3-Phospho-D-glycerate + ATP <=> 3-Phospho-D-glyceroyl phosphate + ADP  (cytosol)
   Genes: g.206992.CDS.1081

11. Fructose-Bisphosphatase, EC 3.1.3.11
   D-Fructose 1,6-bisphosphate + H2O => D-Fructose 6-phosphate + phosphate  (cytosol)
   Genes: g.206992.CDS.1045

12. beta-D-Glucose 6-phosphate ketol-isomerase, EC 5.3.1.9
   beta-D-glucose 6-phosphate <=> D-Fructose 6-phosphate  (cytosol)
   Genes: g.206992.CDS.503 or g.206992.CDS.1379

13. Phosphofructokinase, EC 2.7.1.11
   ATP + D-Fructose 6-phosphate => ADP + D-Fructose 1,6-bisphosphate + H+  (cytosol)
   Genes: g.206992.CDS.1616 or g.206992.CDS.166

14. Glucose-6-Phosphate Isomerase, EC 5.3.1.9
   D-Glucose 6-phosphate <=> D-Fructose 6-phosphate  (cytosol)
   Genes: g.206992.CDS.503 or g.206992.CDS.1379

15. glucose-1-phosphate adenylyltransferase, EC 2.7.7.27
   ATP + D-Glucose 1-phosphate + H+ => ADP alpha-D-glucoside(2-) + Diphosphate  (cytosol)
   Genes: g.206992.CDS.1422 and g.206992.CDS.1350

16. Hexokinase (D-Glucose:ATP), EC 2.7.1.1, 2.7.1.2
   ATP + D-glucose => ADP + D-Glucose 6-phosphate + H+  (cytosol)
   Genes: g.206992.CDS.1276

17. alpha-D-Glucose 6-phosphate ketol-isomerase, EC 5.1.3.15, 5.3.1.9
   D-Glucose 6-phosphate <=> beta-D-glucose 6-phosphate  (cytosol)
   Genes: g.206992.CDS.1379 or g.206992.CDS.503

18. Phosphoglucomutase, EC 5.4.2.2, 5.4.2.5, 5.4.2.8
   D-Glucose 1-phosphate <=> D-Glucose 6-phosphate  (cytosol)

19. ATPD-glucose 6-phosphotransferase
   ATP + beta D-glucose => ADP + beta-D-glucose 6-phosphate + H+  (cytosol)
   Genes: g.206992.CDS.1276

20. Phosphoenolpyruvate Carboxykinase (GTP)
   GTP + Oxaloacetate => CO2 + GDP + Phosphoenolpyruvate  (cytosol)
   Genes: g.206992.CDS.1541

21. Phosphofructokinase, EC 2.7.1.11, 2.7.1.144, 2.7.1.56
   ATP + D-Tagatose 6-phosphate => ADP + H+ + D-Tagatose 1,6-biphosphate  (cytosol)
   Genes: ((g.206992.CDS.501 or g.206992.CDS.591) and unknown gene) or (g.206992.CDS.166 or g.206992.CDS.1616) or g.206992.CDS.521

22. Phosphoglycerate Mutase, EC 5.4.2.1, 5.4.2.11, 5.4.2.12
   D-Glycerate 2-phosphate <=> 3-Phospho-D-glycerate  (cytosol)
   Genes: g.206992.CDS.21

Subsystem: Glycolysis/gluconeogenesis